One subsystem of KBase model GCF_000521505.1, a genome-scale metabolic model of Advenella mimigardefordensis DPN7: 13 reactions and 9 genes.
The model file names no subsystems; reactions are grouped by the subsystem or pathway that their identifiers have in BiGG, VMH, KEGG or MetaCyc, so a group may be only a fragment of its pathway.

- L-Glutamine + Chorismate <=> L-Glutamate + ADC in the cytosol. chorismate:L-glutamine aminotransferase (EC 2.6.1.85), encoded by MIM_RS02785 or MIM_RS02785 or MIM_RS15830.
- ATP + L-Glutamate + Dihydropteroate => ADP + Phosphate + H+ + Dihydrofolate in the cytosol. 7,8-dihydropteroate:L-glutamate ligase (ADP-forming) (EC 6.3.2.12, 6.3.2.17), encoded by MIM_RS10115.
- ATP + L-Glutamate + Tetrahydrofolate => ADP + Phosphate + H+ + THF-L-glutamate in the cytosol. Tetrahydrofolate:L-glutamate gamma-ligase (ADP-forming) (EC 6.3.2.17), encoded by MIM_RS10115.
- ADC => Pyruvate + H+ + ABEE in the cytosol. 4-amino-4-deoxychorismate pyruvate-lyase (EC 4.1.3.38), encoded by MIM_RS15830.
- ABEE + 2-Amino-4-hydroxy-6-hydroxymethyl-7-8-dihydropteridinediphosphate => PPi + H+ + Dihydropteroate in the cytosol. 2-amino-4-hydroxy-6-hydroxymethyl-7,8-dihydropteridine-diphosphate:4-aminobenzoate 2-amino-4-hydroxydihydropteridine-6-methenyltransferase (EC 2.5.1.15), encoded by MIM_RS13650.
- ABEE + 6-hydroxymethyl dihydropterin <=> H2O + Dihydropteroate in the cytosol. 2-amino-4-hydroxy-6-hydroxymethyl-7,8-dihydropteridine:4-aminobenzoate 2-amino-4-hydroxydihydropteridine-6-methenyltransferase (EC 2.5.1.15), encoded by MIM_RS13650.
- H2O + GTP => Formamidopyrimidine nucleoside triphosphate in the cytosol. GTP 8,9-hydrolase (EC 3.5.4.16), encoded by MIM_RS08060 or MIM_RS07825.
- H2O + Formamidopyrimidine nucleoside triphosphate <=> Formate + H+ + 2,5-Diaminopyrimidine nucleoside triphosphate in the cytosol. formamidopyrimidine nucleoside triphosphate amidohydrolase (EC 3.5.4.16), encoded by MIM_RS08060 or MIM_RS07825.
- 2,5-Diaminopyrimidine nucleoside triphosphate <=> 2,5-Diamino-6-(5'-triphosphoryl-3',4'-trihydroxy-2'-oxopentyl)- amino-4-oxopyrimidine in the cytosol. 2,5-Diaminopyrimidine nucleoside triphosphate mutase (EC 3.5.4.16), encoded by MIM_RS08060 or MIM_RS07825.
- 2,5-Diamino-6-(5'-triphosphoryl-3',4'-trihydroxy-2'-oxopentyl)- amino-4-oxopyrimidine => H2O + 7,8-Dihydroneopterin 3'-triphosphate in the cytosol. 2-Amino-4-hydroxy-6-(erythro-1,2,3-trihydroxypropyl) dihydropteridine triphosphate hydrolase (EC 3.5.4.16), encoded by MIM_RS08060 or MIM_RS07825.
- 3 H2O + 7,8-Dihydroneopterin 3'-triphosphate => 3 Phosphate + 3 H+ + Dihydroneopterin in the cytosol. 2-Amino-4-hydroxy-6-(erythro-1,2,3-trihydroxypropyl) dihydropteridine triphosphate phosphohydrolase (alkaline optimum) (EC 3.1.3.1), encoded by MIM_RS09785.
- Dihydroneopterin <=> Glycolaldehyde + 6-hydroxymethyl dihydropterin in the cytosol. 2-amino-4-hydroxy-6-(D-erythro-1,2,3-trihydroxypropyl)-7,8-dihydropteridine glycolaldehyde-lyase (EC 4.1.2.25), encoded by MIM_RS19580.
- ATP + 6-hydroxymethyl dihydropterin <=> AMP + H+ + 2-Amino-4-hydroxy-6-hydroxymethyl-7-8-dihydropteridinediphosphate in the cytosol. ATP:2-amino-4-hydroxy-6-hydroxymethyl-7,8-dihydropteridine 6'-pyrophosphotransferase (EC 2.7.6.3), encoded by MIM_RS13845.

Subsystem: Folate biosynthesis